A KEGG organism pathway
Organism: Campylobacter coli OR12 (Prokaryotes > Bacteria > Campylobacterota > Campylobacter)
The steps and any description are KEGG's general ones. This genome's genes are matched to them by orthology.

Reactions
- 2-Hydroxymuconate <=> gamma-Oxalocrotonate (R03966, EC 5.3.2.6). Catalysed by 4-oxalocrotonate tautomerase: ATE51_01068, ATE51_03704.
- (S)-3-Hydroxybutanoyl-CoA => Acetoacetyl-CoA. (S)-3-Hydroxybutanoyl-CoA + NADP+ <=> Acetoacetyl-CoA + NADPH + H+ (R01976, EC 1.1.1.157). Catalysed by 3-hydroxybutyryl-CoA dehydrogenase: ATE51_00918.

The pathway described above: Benzoate degradation - Campylobacter coli OR12
KEGG pathway ccoo00362
Class: Metabolism > Xenobiotics biodegradation and metabolism
